universal_model_io (krotlkpt/D_glgC_FBA): O-Glycan biosynthesis
Organism: an organism or community that the file does not name
37 reactions.
The model file names no subsystems; reactions are grouped by the subsystem or pathway that their identifiers have in BiGG, VMH, KEGG or MetaCyc, so a group may be only a fragment of its pathway.

reaction | equation | compartment | EC | gene rule | PMID
A4GALT: UDP-galactose:hydroxyproline 1,4-alpha-D-galactosyltransferase | Trans 4 Hydroxy L proline C5H9NO3 + UDPgalactose → Hyp(4-a1)Gal + UDP C9H11N2O12P2 | Golgi apparatus | - | - | -
B4ARAT: UDP-arabinose:hydroxyproline 1,4-beta-L-arabinosyltransferase | Trans 4 Hydroxy L proline C5H9NO3 + UDP-L-arabinose → Hyp(4-b1)Ara + UDP C9H11N2O12P2 | Golgi apparatus | - | - | -
A2GALT1: UDP-galactose:O-glycan 1,2-alpha-D-galactosyltransferase (4hproaragal) | Hyp(4-b1)Ara + UDPgalactose → Hyp(4-b1)Ara(2-a1)Gal + UDP C9H11N2O12P2 | Golgi apparatus | - | - | -
B2ARAT1: UDP-arabinose:O-glycan 1,2-beta-L-arabinosyltransferase (4hproaraara) | Hyp(4-b1)Ara + UDP-L-arabinose → Hyp(4-b1)Ara(2-b1)Ara + UDP C9H11N2O12P2 | Golgi apparatus | - | - | -
A3GALT4: UDP-galactose:O-glycan 1,3-alpha-D-galactosyltransferase (4hproara(ara)gal) | Hyp(4-b1)Ara(2-b1)Ara + UDPgalactose → Hyp(4-b1)Ara[(2-b1)Ara](3-a1)Gal + UDP C9H11N2O12P2 | Golgi apparatus | - | - | -
A2GALT3: UDP-galactose:O-glycan 1,2-alpha-D-galactosyltransferase (4hproara(aragal)gal) | Hyp(4-b1)Ara[(2-b1)Ara](3-a1)Gal + UDPgalactose → Hyp(4-b1)Ara[(2-b1)Ara(2-a1)Gal](3-a1)Gal + UDP C9H11N2O12P2 | Golgi apparatus | - | - | -
B2ARAT2: UDP-arabinose:O-glycan 1,2-beta-L-arabinosyltransferase (4hproara(aragalara)gal) | Hyp(4-b1)Ara[(2-b1)Ara(2-a1)Gal](3-a1)Gal + UDP-L-arabinose → Hyp(4-b1)Ara[(2-b1)Ara(2-a1)Gal(2-b1)Ara](3-a1)Gal + UDP C9H11N2O12P2 | Golgi apparatus | - | - | -
B2ARAT5: UDP-arabinose:O-glycan 1,2-beta-L-arabinosyltransferase (4hproara(aragal)galara) | Hyp(4-b1)Ara[(2-b1)Ara(2-a1)Gal](3-a1)Gal + UDP-L-arabinose → Hyp(4-b1)Ara[(2-b1)Ara(2-a1)Gal](3-a1)Gal(2-b1)Ara + UDP C9H11N2O12P2 | Golgi apparatus | - | - | -
B2ARAT3: UDP-arabinose:O-glycan 1,2-beta-L-arabinosyltransferase (4hproara(ara)galara) | Hyp(4-b1)Ara[(2-b1)Ara](3-a1)Gal + UDP-L-arabinose → Hyp(4-b1)Ara[(2-b1)Ara](3-a1)Gal(2-b1)Ara + UDP C9H11N2O12P2 | Golgi apparatus | - | - | -
A2GALT4: UDP-galactose:O-glycan 1,2-alpha-D-galactosyltransferase (4hproara(ara)galaragal) | Hyp(4-b1)Ara[(2-b1)Ara](3-a1)Gal(2-b1)Ara + UDPgalactose → Hyp(4-b1)Ara[(2-b1)Ara](3-a1)Gal(2-b1)Ara(2-a1)Gal + UDP C9H11N2O12P2 | Golgi apparatus | - | - | -
A2GALT6: UDP-galactose:O-glycan 1,2-alpha-D-galactosyltransferase (4hproara(aragal)galara) | Hyp(4-b1)Ara[(2-b1)Ara](3-a1)Gal(2-b1)Ara + UDPgalactose → Hyp(4-b1)Ara[(2-b1)Ara(2-a1)Gal](3-a1)Gal(2-b1)Ara + UDP C9H11N2O12P2 | Golgi apparatus | - | - | -
A2GALT2: UDP-galactose:O-glycan 1,2-alpha-D-galactosyltransferase (4hproaraaragal) | Hyp(4-b1)Ara(2-b1)Ara + UDPgalactose → Hyp(4-b1)Ara(2-b1)Ara(2-a1)Gal + UDP C9H11N2O12P2 | Golgi apparatus | - | - | -
A3GALT1: UDP-galactose:O-glycan 1,3-alpha-D-galactosyltransferase (4hproara(aragal)gal) | Hyp(4-b1)Ara(2-b1)Ara(2-a1)Gal + UDPgalactose → Hyp(4-b1)Ara[(2-b1)Ara(2-a1)Gal](3-a1)Gal + UDP C9H11N2O12P2 | Golgi apparatus | - | - | -
A3GALT3: UDP-galactose:O-glycan 1,3-alpha-D-galactosyltransferase (4hproaraara(gal)gal) | Hyp(4-b1)Ara(2-b1)Ara(2-a1)Gal + UDPgalactose → Hyp(4-b1)Ara(2-b1)Ara[(2-a1)Gal](3-a1)Gal + UDP C9H11N2O12P2 | Golgi apparatus | - | - | -
G6MT1: S-Adenosyl-L-methionine:O-galactoglycan 6-methyltransferase (4hproaraara(gal)megal) | Hyp(4-b1)Ara(2-b1)Ara[(2-a1)Gal](3-a1)Gal + S-Adenosyl-L-methionine → Hyp(4-b1)Ara(2-b1)Ara[(2-a1)Gal](3-a1)MeGal + S-Adenosyl-L-homocysteine + H+ | Golgi apparatus | - | - | -
G6MT2: S-Adenosyl-L-methionine:O-galactoglycan 6-methyltransferase (4hproaraaramegal) | Hyp(4-b1)Ara(2-b1)Ara(2-a1)Gal + S-Adenosyl-L-methionine → Hyp(4-b1)Ara(2-b1)Ara(2-a1)MeGal + S-Adenosyl-L-homocysteine + H+ | Golgi apparatus | - | - | -
B5ARAT: UDP-arabinose:O-glycan 1,5-beta-L-arabinosyltransferase (4hproaraaragalara) | Hyp(4-b1)Ara(2-b1)Ara(2-a1)Gal + UDP-L-arabinose → Hyp(4-b1)Ara(2-b1)Ara(2-a1)Gal(5-b1)Ara + UDP C9H11N2O12P2 | Golgi apparatus | - | - | -
A3GALT2: UDP-galactose:O-glycan 1,3-alpha-D-galactosyltransferase (4hproara(aragalara)gal) | Hyp(4-b1)Ara(2-b1)Ara(2-a1)Gal(5-b1)Ara + UDPgalactose → Hyp(4-b1)Ara[(2-b1)Ara(2-a1)Gal(2-b1)Ara](3-a1)Gal + UDP C9H11N2O12P2 | Golgi apparatus | - | - | -
A3MT: S-Adenosyl-L-methionine:O-arabinoglycan 3-methyltransferase (4hproaraaragalmeara) | Hyp(4-b1)Ara(2-b1)Ara(2-a1)Gal(5-b1)Ara + S-Adenosyl-L-methionine → Hyp(4-b1)Ara(2-b1)Ara(2-a1)Gal(5-b1)MeAra + S-Adenosyl-L-homocysteine + H+ | Golgi apparatus | - | - | -
B2ARAT4: UDP-arabinose:O-glycan 1,2-beta-L-arabinosyltransferase (4hproaraaraara) | Hyp(4-b1)Ara(2-b1)Ara + UDP-L-arabinose → Hyp(4-b1)Ara(2-b1)Ara(2-b1)Ara + UDP C9H11N2O12P2 | Golgi apparatus | - | - | -
A3GALT5: UDP-galactose:O-glycan 1,3-alpha-D-galactosyltransferase (4hproaraara(ara)gal) | Hyp(4-b1)Ara(2-b1)Ara(2-b1)Ara + UDPgalactose → Hyp(4-b1)Ara(2-b1)Ara[(2-b1)Ara](3-a1)Gal + UDP C9H11N2O12P2 | Golgi apparatus | - | - | -
A2GALT5: UDP-galactose:O-glycan 1,2-alpha-D-galactosyltransferase (4hproaraaraaragal) | Hyp(4-b1)Ara(2-b1)Ara(2-b1)Ara + UDPgalactose → Hyp(4-b1)Ara(2-b1)Ara(2-b1)Ara(2-a1)Gal + UDP C9H11N2O12P2 | Golgi apparatus | - | - | -
GALNTg: GalNAc transferase, Golgi apparatus | Ser FSLASH Thr g + UDP-N-acetyl-D-galactosamine → Tn antigen g + H+ + UDP C9H11N2O12P2 | Golgi apparatus | - | - | -
CORE3GTg: Core 3 beta-GlcNAc-transferase, Golgi apparatus | Tn antigen g + UDP-N-acetyl-D-glucosamine → Core3 g + H+ + UDP C9H11N2O12P2 | Golgi apparatus | 2.4.1.147 | - | -
CORE4GTg: Core 4 beta6-GalNAc-transferase, Golgi apparatus | Core3 g + UDP-N-acetyl-D-glucosamine → Core4 g + H+ + UDP C9H11N2O12P2 | Golgi apparatus | 2.4.1.148 | - | -
CORE7GTg: Core 7 alpha-GalNAc-transferase, Golgi apparatus | Tn antigen g + UDP-N-acetyl-D-galactosamine → Core7 g + H+ + UDP C9H11N2O12P2 | Golgi apparatus | - | - | -
N3Tg: N-acetylgalactosamine 3-beta-galactosyltransferase, Golgi apparatus | Tn antigen g + UDPgalactose → T antigen (core 1) + H+ + UDP C9H11N2O12P2 | Golgi apparatus | 2.4.1.122 | - | -
A4GNT1g: Alpha 1,4-N-acetylglucosaminyltransferase, Golgi apparatus | T antigen (core 1) + UDP-N-acetyl-D-glucosamine → GlcNAc-alpha-1,4-Core 1 + H+ + UDP C9H11N2O12P2 | Golgi apparatus | - | - | -
S23Tg: Beta-galactoside alpha-2,3-sialyltransferase (T antigen) | T antigen (core 1) + CMP-N-acetylneuraminate → CMP C9H12N3O8P + H+ + ST antigen g | Golgi apparatus | - | - | -
NS26T2g: Alpha-N-acetylgalactosaminide alpha-2,6-sialyltransferase | CMP-N-acetylneuraminate + ST antigen g → CMP C9H12N3O8P + DsT antigen g + H+ | Golgi apparatus | - | - | -
CORE2GTg: Core 2 acetylglucosaminyltransferase, Golgi apparatus | T antigen (core 1) + UDP-N-acetyl-D-glucosamine → Core2 g + H+ + UDP C9H11N2O12P2 | Golgi apparatus | 2.4.1.102 | - | -
A4GNT2g: Alpha 1,4-N-acetylglucosaminyltransferase, Golgi apparatus | Core2 g + UDP-N-acetyl-D-glucosamine → GlcNAc-alpha-1,4-Core 2 + H+ + UDP C9H11N2O12P2 | Golgi apparatus | - | - | -
CORE5GTg: Core 5 alpha-GalNAc-transferase, Golgi apparatus | Tn antigen g + UDP-N-acetyl-D-galactosamine → Core5 g + H+ + UDP C9H11N2O12P2 | Golgi apparatus | - | - | -
CORE6GTg: Core 6 beta-GlcNAc-transferase A, Golgi apparatus | Tn antigen g + UDP-N-acetyl-D-glucosamine → Core6 g + H+ + UDP C9H11N2O12P2 | Golgi apparatus | - | - | -
N4Tg: N-acetylgalactosamine 4-beta-galactosyltransferase, Golgi apparatus | Core6 g + UDPgalactose → F1alpha + H+ + UDP C9H11N2O12P2 | Golgi apparatus | - | - | -
CORE8GTg: N-acetylgalactosamine 3-alpha-galactosyltransferase, Golgi apparatus | Tn antigen g + UDPgalactose → Core8 g + H+ + UDP C9H11N2O12P2 | Golgi apparatus | - | - | -
NS26Tg: Alpha-N-acetylgalactosaminide alpha-2,6-sialyltransferase | Tn antigen g + CMP-N-acetylneuraminate → CMP C9H12N3O8P + H+ + STn antigen g | Golgi apparatus | 2.4.99.3 | - | -